Cardiolipin Biosynthesis CL(22:5(7Z,10Z,13Z,16Z,19Z)/18:1(9Z)/16:1(9Z)/22:5(4Z,7Z,10Z,13Z,16Z)) (SMP0700952)

Organism: Rattus norvegicus
Category: Metabolite Pathway / Metabolic

Description
Cardiolipin (CL) is an important component of the inner mitochondrial membrane where it constitutes about 20% of the total lipid composition. It is essential for the optimal function of numerous enzymes that are involved in mitochondrial energy metabolism (Wikipedia). Cardiolipin biosynthesis occurs mainly in the mitochondria, but there also exists an alternative synthesis route for CDP-diacylglycerol that takes place in the endoplasmic reticulum. This second route may supplement this pathway. All membrane-localized enzymes are coloured dark green in the image. First, dihydroxyacetone phosphate (or glycerone phosphate) from glycolysis is used by the cytosolic enzyme glycerol-3-phosphate dehydrogenase [NAD(+)] to synthesize sn-glycerol 3-phosphate. Second, the mitochondrial outer membrane enzyme glycerol-3-phosphate acyltransferase esterifies an acyl-group to the sn-1 position of sn-glycerol 3-phosphate to form 1-acyl-sn-glycerol 3-phosphate (lysophosphatidic acid or LPA). Third, the enzyme 1-acyl-sn-glycerol-3-phosphate acyltransferase converts LPA into phosphatidic acid (PA or 1,2-diacyl-sn-glycerol 3-phosphate) by esterifying an acyl-group to the sn-2 position of the glycerol backbone. PA is then transferred to the inner mitochondrial membrane to continue cardiolipin synthesis. Fourth, magnesium-dependent phosphatidate cytidylyltransferase catalyzes the conversion of PA into CDP-diacylglycerol. Fifth, CDP-diacylglycerol--glycerol-3-phosphate 3-phosphatidyltransferase synthesizes phosphatidylglycerophosphate (PGP). Sixth, phosphatidylglycerophosphatase and protein-tyrosine phosphatase dephosphorylates PGP to form phosphatidylglycerol (PG). Last, cardiolipin synthase catalyzes the synthesis of cardiolipin by transferring a phosphatidyl group from a second CDP-diacylglycerol to PG. It requires a divalent metal cation cofactor.

References
PMID 15057822, PMID 22673903, PMID 15489334, PMID 15632090